One subsystem of curated_model_2017_09_19_15:14:12 (gulermalaria/iPfal17_curation), a genome-scale metabolic model of an organism or community that the file does not name: 5 reactions and 6 genes.
The model file names no subsystems; reactions are grouped by the subsystem or pathway that their identifiers have in BiGG, VMH, KEGG or MetaCyc, so a group may be only a fragment of its pathway.

- H + Palmitoyl CoA n C160CoA + L_Serine -> 3_Dehydrosphinganine + CO2 + Coenzyme_A in the cytoplasm. serine C-palmitoyltransferase (EC 2.3.1.50), encoded by PF14_0155.
- 3_Dehydrosphinganine + H + Nicotinamide adenine dinucleotide phosphate reduced -> NADP+ + Sphinganine in the cytoplasm. 3-dehydrosphinganine reductase (EC 1.1.1.102), encoded by PFD0465c.
- LipidCoa + Sphinganine -> Coenzyme_A + dihydroceramide + H in the cytoplasm. Dihydrosphingosine N-acyltransferase, encoded by PFE0405c or PF14_0034.
- H2O + sphingomyelin -> Choline_phosphate + ceramide + H in the cytoplasm. Sphingomyelin phosphodiesterase 3, neutral membrane (neutral sphingomyelinase II), encoded by PFL1870c.
- ceramide + UDPglucose -> glucocerebroside + H + UDP in the cytoplasm. ceramide glucosyltransferase, encoded by PF11_0427.

Subsystem: Sphingolipid metabolism